AGORA2 Enterococcus faecium E1861: genome-scale metabolic model of Enterococcus faecium E1861 (version 2.01)
AGORA2 reconstructs the metabolism of human-associated microbes: drafts from KBase/ModelSEED refined with the DEMETER pipeline (Heinken et al. 2023, PMID 36658342).

The model has 1081 reactions, 956 metabolites and 756 genes. Metabolites by compartment: cytosol 807, extracellular space 149.

Subsystems (reactions, genes):
- Exchange/demand reaction: 162, 113
- Transport, extracellular: 159, 200
- Glycerophospholipid metabolism: 111, 20
- Fatty acid synthesis: 101, 7
- Cell wall biosynthesis: 63, 26
- Nucleotide interconversion: 57, 31
- Glycolysis/gluconeogenesis: 29, 40
- Pentose phosphate pathway: 23, 21
- Pyrimidine synthesis: 22, 15
- Ubiquinone and other terpenoid-quinone biosynthesis: 19, 3
- Pyruvate metabolism: 18, 18
- Peptide metabolism: 18, 3
- Methionine and cysteine metabolism: 15, 18
- Arginine and proline metabolism: 12, 13
- Aminosugar metabolism: 12, 13
- Terpenoid backbone biosynthesis: 12, 4
- Pentose and glucuronate interconversions: 11, 12
- Purine synthesis: 11, 12
- Phenylalanine metabolism: 11, 13
- Folate metabolism: 11, 11
- Fructose and mannose metabolism: 11, 14
- Galactose metabolism: 10, 11
- NAD metabolism: 10, 8
- CoA synthesis: 9, 9
- Glycine, serine, alanine, and threonine metabolism: 9, 9
- Starch and sucrose metabolism: 9, 11
- Lysine metabolism: 7, 6
- Purine catabolism: 7, 6
- Valine, leucine, and isoleucine metabolism: 7, 4
- Pyrimidine catabolism: 7, 7
- Vitamin B12 metabolism: 6, 0
- Alanine and aspartate metabolism: 6, 8
- Reactions with no subsystem: 6, 6
- Plant polysaccharide degradation: 6, 3
- Tyrosine metabolism: 5, 9
- Glutamate metabolism: 5, 5
- Squalene and cholesterol synthesis: 5, 5
- Citric acid cycle: 5, 5
- Thiamine metabolism: 5, 7
- Propanoate metabolism: 4, 5
- Nucleotide salvage pathway: 4, 4
- Glutathione metabolism: 4, 5
- Drug metabolism: 4, 3
- Cholesterol metabolism: 4, 4
- Vitamin B6 metabolism: 4, 5
- Vitamin B2 metabolism: 4, 6
- Bile acid metabolism: 4, 1
- Glyoxylate and dicarboxylate metabolism: 3, 2
- Inositol phosphate metabolism: 3, 1
- ROS detoxification: 3, 4
- Benzoate degradation: 2, 2
- Butanoate metabolism: 2, 1
- Fatty acid oxidation: 2, 4
- Nucleotide sugar metabolism: 2, 2
- Urea cycle: 2, 1
- Lipopolysaccharide biosynthesis: 2, 2
- Others: 2, 5
- Phosphonate and phosphinate metabolism: 1, 1
- Biotin metabolism: 1, 3
- Heme synthesis: 1, 1
- Heparan sulfate degradation: 1, 2
- tRNA Charging: 1, 1
- Miscellaneous: 1, 0
- Histidine metabolism: 1, 1
- Selenoamino acid metabolism: 1, 1
- Biosynthesis of siderophore group nonribosomal peptides: 1, 2
- Aminophosphonate metabolism: 1, 1
- Oxidative phosphorylation: 1, 1
- Lipoate metabolism: 1, 1
- Sulfur metabolism: 1, 2
- Unassigned: 1, 2